B_wexlerae (DriesClose/Validation-PaRMMoSaHN): aerobic respiration III (alternative oxidase pathway)
Organism: an organism or community that the file does not name
6 reactions and 3 genes.

reaction | equation | compartment | EC | gene rule | PMID
fumarate reductase | Fumarate + Menaquinol 8 -> Succinate + Menaquinone 8 | cytosol | 1.3.5.1 | (KMAKEL_05360 or KMAKEL_16890) and KMAKEL_10790 | -
fumarate reductase complex (i.e. FRD, involved in anaerobic respiration, repressed in aerobic respiration) | Succinate + Ubiquinone-8 -> Fumarate + Ubiquinol-8 | cytosol | 1.3.5.1 | KMAKEL_05360 or KMAKEL_16890 | -
fumarate reductase | Fumarate + 2-Demethylmenaquinol 8 -> Succinate + 2-Demethylmenaquinone 8 | cytosol | 1.3.5.1 | (KMAKEL_05360 or KMAKEL_16890) and KMAKEL_10790 | -
Succinic dehydrogenase | Succinate + Ubiquinone-6 -> Fumarate + Ubiquinol-6 | cytosol | 1.3.5.1 | KMAKEL_05360 or KMAKEL_16890 | -
succinate dehydrogenase (menaquinol 7:0 proton) | Fumarate [cytosol] + mql7 [extracellular space] <-> Succinate [cytosol] + Menaquinone 7 [extracellular space] | several | 1.3.5.1 | (KMAKEL_05360 or KMAKEL_16890) and KMAKEL_10790 | -
succinate dehydrogenase (methylmenaquinol 7: 0proton) | Fumarate [cytosol] + methymenaquinol 7 [extracellular space] -> Succinate [cytosol] + methylmenaquinone 7 [extracellular space] | several | 1.3.5.1 | (KMAKEL_05360 or KMAKEL_16890) and KMAKEL_10790 | -